fatty acid elongation -- saturated in an organism or community that the file does not name
Subsystem of esiliculosus (AuReMe/aureme_docker), a genome-scale metabolic model of an organism or community that the file does not name. It holds 3 reactions and 6 genes.
The model file names no subsystems; reactions are grouped by the subsystem or pathway that their identifiers have in BiGG, VMH, KEGG or MetaCyc, so a group may be only a fragment of its pathway.

reaction | equation | compartment | EC | gene rule | PMID
ENOYL-ACP-REDUCT-NADH-RXN: 2,3,4-saturated-fatty-acid-[acp] reductase | NADH + a trans-2-enoyl-[acyl-carrier protein] + H+ => NAD+ + a 2,3,4-saturated fatty acyl-[acp] | cytosol | - | Ec-27_002470 | -
3-OXOACYL-ACP-SYNTH-RXN: 3-oxoacyl-[acyl-carrier protein] synthase | H+ + a malonyl-[acp] + a 2,3,4-saturated fatty acyl-[acp] => a 3-oxoacyl-[acp] + a holo-[acyl-carrier protein] + CO2 | cytosol | - | Ec-12_000650 or Ec-27_002090 or Ec-12_000640 or Ec-27_003480 | -
3-OXOACYL-ACP-REDUCT-RXN: (3R)-3-Hydroxyacyl-[acyl-carrier-protein]:NADP+ oxidoreductase | H+ + a 3-oxoacyl-[acp] + NADPH => NADP+ + a (3R)-3-hydroxyacyl-[acyl-carrier protein] | cytosol | - | Ec-01_007100 | -

Genes: Ec-12_000650, Ec-27_002090, Ec-12_000640, Ec-27_003480, Ec-01_007100, Ec-27_002470